Cardiolipin Biosynthesis CL(i-12:0/i-19:0/i-22:0/i-20:0) (SMP0053625, PW054533)

Organism: Homo sapiens
Category: Disease

Description:
Cardiolipin (CL) is an important component of the inner mitochondrial membrane where it constitutes about 20% of the total lipid composition. It is essential for the optimal function of numerous enzymes that are involved in mitochondrial energy metabolism. (Wikipedia) Cardiolipin biosynthesis occurs mainly in the mitochondria, but there also exists an alternative synthesis route for CDP-diacylglycerol that takes place in the endoplasmic reticulum. This second route may supplement this pathway. All membrane-localized enzymes are coloured dark green in the image. First, dihydroxyacetone phosphate (or glycerone phosphate) from glycolysis is used by the cytosolic enzyme glycerol-3-phosphate dehydrogenase [NAD(+)] to synthesize sn-glycerol 3-phosphate. Second, the mitochondrial outer membrane enzyme glycerol-3-phosphate acyltransferase esterifies an acyl-group to the sn-1 position of sn-glycerol 3-phosphate to form 1-acyl-sn-glycerol 3-phosphate (lysophosphatidic acid or LPA). Third, the enzyme 1-acyl-sn-glycerol-3-phosphate acyltransferase converts LPA into phosphatidic acid (PA or 1,2-diacyl-sn-glycerol 3-phosphate) by esterifying an acyl-group to the sn-2 position of the glycerol backbone. PA is then transferred to the inner mitochondrial membrane to continue cardiolipin synthesis. Fourth, magnesium-dependent phosphatidate cytidylyltransferase catalyzes the conversion of PA into CDP-diacylglycerol. Fifth, CDP-diacylglycerol--glycerol-3-phosphate 3-phosphatidyltransferase synthesizes phosphatidylglycerophosphate (PGP). Sixth, phosphatidylglycerophosphatase and protein-tyrosine phosphatase dephosphorylates PGP to form phosphatidylglycerol (PG). Last, cardiolipin synthase catalyzes the synthesis of cardiolipin by transferring a phosphatidyl group from a second CDP-diacylglycerol to PG. It requires a divalent metal cation cofactor. Newly synthesized cardiolipins undergo remodeling, a process carried out by the enzyme tafazzin. A mutated tafazzin gene disrupts this post-synthetic remodeling and causes Barth syndrome (BTHS), an X-linked human disease (PMID: 16973164). BTHS patients seem to lack acyl specificity and consequently, many potential cardiolipin species can exist (PMID: 16226238).

Proteins:
Phosphatidate cytidylyltransferase 2 (CDS2, O95674); Cardiolipin synthase (CRLS1, Q9UJA2); CDP-diacylglycerol--glycerol-3-phosphate 3-phosphatidyltransferase, mitochondrial (PGS1, Q32NB8); Glycerol-3-phosphate acyltransferase 1, mitochondrial (GPAM, Q9HCL2); Glycerol-3-phosphate dehydrogenase [NAD(+)], cytoplasmic (GPD1, P21695); Phosphatidylglycerophosphatase and protein-tyrosine phosphatase 1 (PTPMT1, Q8WUK0); 1-acyl-sn-glycerol-3-phosphate acyltransferase epsilon (AGPAT5, Q9NUQ2)

Metabolites:
CDP-DG(i-12:0/i-19:0); CDP-DG(i-22:0/i-20:0); CL(i-12:0/i-19:0/i-22:0/i-20:0); Coenzyme A; Cytidine monophosphate; Cytidine triphosphate; Dihydroxyacetone phosphate; Glycerol 3-phosphate; Hydrogen Ion; Isododecanoyl-CoA; Isononadecanoyl-CoA; LPA(i-12:0/0:0); NAD; NADH; PA(i-12:0/i-19:0); PG(i-12:0/i-19:0); PGP(i-12:0/i-19:0); Phosphate; Pyrophosphate; Water

Steps:
1. NADH + Dihydroxyacetone phosphate + Hydrogen Ion => NAD + Glycerol 3-phosphate; catalyst: Glycerol-3-phosphate dehydrogenase [NAD(+)], cytoplasmic (GPD1)
2. Isododecanoyl-CoA + Glycerol 3-phosphate => Coenzyme A + LPA(i-12:0/0:0); catalyst: Glycerol-3-phosphate acyltransferase 1, mitochondrial (GPAM)
3. LPA(i-12:0/0:0) + Isononadecanoyl-CoA => Coenzyme A + PA(i-12:0/i-19:0); catalyst: 1-acyl-sn-glycerol-3-phosphate acyltransferase epsilon (AGPAT5)
4. Cytidine triphosphate + PA(i-12:0/i-19:0) => CDP-DG(i-12:0/i-19:0) + Pyrophosphate; catalyst: Phosphatidate cytidylyltransferase 2 (CDS2); EC 2.7.7.41
5. CDP-DG(i-12:0/i-19:0) + Glycerol 3-phosphate => Cytidine monophosphate + PGP(i-12:0/i-19:0); catalyst: CDP-diacylglycerol--glycerol-3-phosphate 3-phosphatidyltransferase, mitochondrial (PGS1); EC 2.7.8.5
6. Water + PGP(i-12:0/i-19:0) => PG(i-12:0/i-19:0) + Phosphate; catalyst: Phosphatidylglycerophosphatase and protein-tyrosine phosphatase 1 (PTPMT1)
7. PG(i-12:0/i-19:0) + CDP-DG(i-22:0/i-20:0) => Cytidine monophosphate + CL(i-12:0/i-19:0/i-22:0/i-20:0); catalyst: Cardiolipin synthase (CRLS1)

Linked pathways:
Glycolysis via Dihydroxyacetone phosphate

References:
PMID 16678169, PMID 21173190, PMID 22409430, PMID 18238778, PMID 16460752, PMID 24549054, PMID 7772607, PMID 14702039, PMID 17974005